One subsystem of Lactobacillus plantarum strain Nizo2776 (Tjmoutinho/Lactobacillus), a genome-scale metabolic model of Lactiplantibacillus plantarum: 12 reactions and 18 genes.
The model file names no subsystems; reactions are grouped by the subsystem or pathway that their identifiers have in BiGG, VMH, KEGG or MetaCyc, so a group may be only a fragment of its pathway.

reaction | equation | compartment | EC | gene rule | PMID
N-Acetyl-L-aspartate amidohydrolase | H2O + N-Acetyl-L-aspartate <-> Acetate + L-Aspartate | cytosol | 3.5.1.15 | 1590_._210_._peg_._812 | -
L-aspartate:L-glutamine amido-ligase (AMP-forming) | H2O + ATP + L-Aspartate + L-Glutamine -> PPi + AMP + L-Glutamate + 2 H+ + L-Asparagine | cytosol | 6.3.5.4 | 1590_._210_._peg_._750 | -
L-Glutamate:ammonia ligase (ADP-forming) | ATP + NH3 + L-Glutamate -> ADP + Phosphate + L-Glutamine + H+ | cytosol | 6.3.1.2 | 1590_._210_._peg_._31 | -
L-Glutamate:NADP+ oxidoreductase (deaminating) | H2O + NADP + L-Glutamate <-> NADPH + NH3 + 2-Oxoglutarate + H+ | cytosol | 1.4.1.3, 1.4.1.4 | 1590_._210_._peg_._3191 | -
L-Aspartate:2-oxoglutarate aminotransferase | 2-Oxoglutarate + L-Aspartate <-> L-Glutamate + Oxaloacetate | cytosol | 2.6.1.1 | 1590_._210_._peg_._1121 or 1590_._210_._peg_._1123 or 1590_._210_._peg_._1139 or 1590_._210_._peg_._1203 or 1590_._210_._peg_._158 or 1590_._210_._peg_._3051 or 1590_._210_._peg_._3052 | -
L-glutamate 1-carboxy-lyase (4-aminobutanoate-forming) | L-Glutamate + H+ -> CO2 + GABA | cytosol | 4.1.1.15 | 1590_._210_._peg_._3167 | -
L-Asparagine amidohydrolase | H2O + L-Asparagine -> NH3 + L-Aspartate | cytosol | 3.5.1.1, 3.5.1.38 | 1590_._210_._peg_._3096 | -
L-Aspartate:ammonia ligase (AMP-forming) | ATP + NH3 + L-Aspartate -> PPi + AMP + 2 H+ + L-Asparagine | cytosol | 6.3.1.1, 6.3.5.4 | 1590_._210_._peg_._770 | -
L-Citrulline:L-aspartate ligase (AMP-forming) | ATP + L-Aspartate + Citrulline <-> PPi + AMP + 2 H+ + L-Argininosuccinate | cytosol | 6.3.4.5 | 1590_._210_._peg_._683 | -
2-(Nomega-L-arginino)succinate arginine-lyase (fumarate-forming) | L-Argininosuccinate <-> L-Arginine + Fumarate | cytosol | 4.3.2.1 | 1590_._210_._peg_._682 | -
L-Aspartate ammonia-lyase | L-Aspartate <-> NH3 + Fumarate | cytosol | 3.5.1.38, 4.3.1.1 | 1590_._210_._peg_._880 | -
Carbon-dioxide:ammonia ligase (ADP-forming,carbamate-phosphorylating) | H2O + 2 ATP + CO2 + NH3 <-> 2 ADP + Phosphate + 3 H+ + Carbamoylphosphate | cytosol | 6.3.4.16, 6.3.4.16- | 1590_._210_._peg_._2937 | -

Subsystem: Alanine, aspartate and glutamate metabolism